One subsystem of KBase model GCF_000192865.1, a genome-scale metabolic model of Marinomonas mediterranea MMB-1: 7 reactions and 6 genes.
The model file names no subsystems; reactions are grouped by the subsystem or pathway that their identifiers have in BiGG, VMH, KEGG or MetaCyc, so a group may be only a fragment of its pathway.

1. 5-methyltetrahydrofolate:NADP+ oxidoreductase, EC 1.5.1.20
   NADP + 5-Methyltetrahydrofolate ⇌ NADPH + H+ + 5-10-Methylenetetrahydrofolate  (cytosol)
   Genes: MARME_RS14275

2. 5,10-methylenetetrahydrofolate:NADP+ oxidoreductase, EC 1.5.1.5
   NADP + 5-10-Methylenetetrahydrofolate ⇌ NADPH + 5-10-Methenyltetrahydrofolate  (cytosol)
   Genes: MARME_RS12200 and MARME_RS03500

3. 5,10-Methenyltetrahydrofolate 5-hydrolase(decyclizing), EC 3.5.4.9
   H2O + 5-10-Methenyltetrahydrofolate ⇌ H+ + 10-Formyltetrahydrofolate  (cytosol)
   Genes: MARME_RS12200 and MARME_RS03500

4. 5-methyltetrahydrofolate:NAD+ oxidoreductase, EC 1.5.1.20
   NAD + 5-Methyltetrahydrofolate ⇌ NADH + H+ + 5-10-Methylenetetrahydrofolate  (cytosol)
   Genes: MARME_RS14275

5. 5-Formyltetrahydrofolate cyclo-ligase (ADP-forming), EC 6.3.3.2
   ATP + 5-Formyltetrahydrofolate → ADP + Phosphate + 5-10-Methenyltetrahydrofolate  (cytosol)
   Genes: MARME_RS05050

6. 5,6,7,8-Tetrahydrofolate:NADP+ oxidoreductase, EC 1.5.1.3
   NADP + Tetrahydrofolate ⇌ NADPH + H+ + Dihydrofolate  (cytosol)
   Genes: MARME_RS06630 or MARME_RS03580

7. Dihydrofolate:NADP+ oxidoreductase, EC 1.5.1.3
   NADP + Dihydrofolate ⇌ NADPH + H+ + Folate  (cytosol)
   Genes: MARME_RS06630 or MARME_RS03580

Genes: MARME_RS14275, MARME_RS12200, MARME_RS03500, MARME_RS05050, MARME_RS06630, MARME_RS03580

Subsystem: One carbon pool by folate